A KEGG organism pathway
Organism: Staphylococcus aureus subsp. aureus MW2 (CA-MRSA) (Prokaryotes > Bacteria > Bacilli > Staphylococcus)
Genes are placed on KEGG's reference pathway by orthology. The organism may not use every step.

## Reactions
Acetyl-CoA => Acetoacetyl-CoA. 2 Acetyl-CoA <=> CoA + Acetoacetyl-CoA (R00238, EC 2.3.1.9). Catalysed by acetyl-CoA C-acetyltransferase: ORFID:MW0330 (MW0330), vraB (MW0531).
2-Phosphoglycolate => Glycolate. 2-Phosphoglycolate + H2O <=> Glycolate + Orthophosphate (R01334, EC 3.1.3.18). Catalysed by phosphoglycolate phosphatase: MW0510, ORFID:MW0527 (MW0527).
Hydrogen peroxide => Oxygen. 2 Hydrogen peroxide <=> Oxygen + 2 H2O (R00009, EC 1.11.1.6). Catalysed by catalase: katA (MW1221).
Glycine => L-Serine. 5,10-Methylenetetrahydrofolate + Glycine + H2O <=> Tetrahydrofolate + L-Serine (R00945, EC 2.1.2.1). Catalysed by glycine hydroxymethyltransferase: glyA (MW2037).
Hydroxypyruvate => D-Glycerate. D-Glycerate + NAD+ <=> Hydroxypyruvate + NADH + H+ (R01388, EC 1.1.1.26). Catalysed by glyoxylate reductase: ORFID:MW0812 (MW0812).
Glycine => Ammonia. Glycine + Tetrahydrofolate + NAD+ <=> 5,10-Methylenetetrahydrofolate + Ammonia + CO2 + NADH + H+ (R01221, EC 1.4.1.27). Catalysed by glycine cleavage system P protein (glycine dehydrogenase) subunit 1: MW1488; glycine cleavage system P protein (glycine dehydrogenase) subunit 2: ORFID:MW1487 (MW1487); dihydrolipoyl dehydrogenase: pdhD (MW0979), MW1471; glycine cleavage system T protein (aminomethyltransferase): MW1489; glycine cleavage system H protein: ORFID:MW0786 (MW0786).
Acetyl-CoA + Oxaloacetate <=> Citrate. Citrate + CoA <=> Acetyl-CoA + H2O + Oxaloacetate (R00351, EC 2.3.3.5). Catalysed by 2-methylcitrate synthase: citZ (MW1639).
Citrate <=> cis-Aconitate. Citrate <=> cis-Aconitate + H2O (R01325, EC 4.2.1.3). Catalysed by aconitate hydratase A / 2-methylisocitrate dehydratase: citB (MW1237).
cis-Aconitate <=> Isocitrate. Isocitrate <=> cis-Aconitate + H2O (R01900, EC 4.2.1.3). Catalysed by aconitate hydratase A / 2-methylisocitrate dehydratase: citB.
Formate <=> CO2. Formate + NAD+ <=> H+ + CO2 + NADH (R00519, EC 1.17.1.9). Catalysed by formate dehydrogenase: fdh (MW0151); formate dehydrogenase major subunit: ORFID:MW2229 (MW2229).
Glycolate <=> Glyoxylate. Glycolate + NAD+ <=> Glyoxylate + NADH + H+ (R00717, EC 1.1.1.26). Catalysed by glyoxylate reductase: ORFID:MW0812.
L-Glutamate => L-Glutamine. ATP + L-Glutamate + Ammonia <=> ADP + Orthophosphate + L-Glutamine (R00253, EC 6.3.1.2). Catalysed by glutamine synthetase: glnA (MW1192).
D-Glycerate => 2-Phospho-D-glycerate. D-Glycerate + ATP <=> 2-Phospho-D-glycerate + ADP (R08572, EC 2.7.1.165). Catalysed by glycerate 2-kinase: ORFID:MW0704 (MW0704), MW2356.
Acetate => Acetyl-CoA. ATP + Acetate + CoA <=> AMP + Diphosphate + Acetyl-CoA (R00235, EC 6.2.1.1). Catalysed by acetyl-CoA synthetase: acsA (MW1676), MW2528.

The pathway described above: Glyoxylate and dicarboxylate metabolism - Staphylococcus aureus subsp. aureus MW2 (CA-MRSA)
KEGG pathway sam00630
Class: Metabolism > Carbohydrate metabolism

## Modules complete in this genome
Glycine cleavage system (M00621)
